One subsystem of AGORA2 Enterococcus faecalis TX1346, a genome-scale metabolic model of Enterococcus faecalis TX1346, version 2.01: 6 reactions and 6 genes.

- 2-Hydroxy-3-oxoadipate + CO2 <=> 2-Oxoglutarate + glyoxylate + H+ in the cytosol. 2-Hydroxy-3-oxoadipate glyoxylate-lyase (carboxylating), encoded by HMPREF9519_RS08915.
- glyoxylate + H2O + NAD+ => 2 H+ + NADH + oxalate(2-) in the cytosol. Glyoxylate Oxidase, encoded by WP_002357511.1 or WP_002361555.1.
- CO2 + glycolaldehyde => H+ + 3-hydroxypyruvate in the cytosol. Glycoaldehyde:CO2 ligase (EC 4.1.1.40), encoded by HMPREF9519_RS10440.
- 2-phosphonatoglycolate(3-) + H2O => glycolate + phosphate in the cytosol. Phosphoglycolate Phosphatase (EC 3.1.3.18), encoded by HMPREF9519_RS04520.
- 2-Hydroxy-3-oxopropanoate + H+ + NADH => D-glycerate + NAD+ in the cytosol. tartronate semialdehyde reductase irreversible, encoded by HMPREF9519_RS08720 or HMPREF9519_RS08720.
- 2-Hydroxy-3-oxopropanoate + H+ + NADPH <=> D-glycerate + NADP+ in the cytosol. tartronate semialdehyde reductase, NADP (EC 1.1.1.60), encoded by HMPREF9519_RS08720 or HMPREF9519_RS08720.

Genes: HMPREF9519_RS08915, HMPREF9519_RS10440, WP_002357511.1, WP_002361555.1, HMPREF9519_RS04520, HMPREF9519_RS08720

Subsystem: Glyoxylate and dicarboxylate metabolism